Pathway: Carbon metabolism - Dactylosporangium vinaceum NRRL B-16297
KEGG pathway dvc01200
Organism: Dactylosporangium vinaceum NRRL B-16297 (Prokaryotes > Bacteria > Actinomycetota > Dactylosporangium)
Genes are placed on KEGG's reference pathway by orthology. The organism may not use every step.
Class: Pathway map

Pentose phosphate pathway (Pentose phosphate cycle) (module M00004, complete in this genome)
1. beta-D-Glucose 6-phosphate => D-Glucono-1,5-lactone 6-phosphate. beta-D-Glucose 6-phosphate + NADP+ <=> D-Glucono-1,5-lactone 6-phosphate + NADPH + H+ (R02736, EC 1.1.1.363, 1.1.1.49). Catalysed by glucose-6-phosphate 1-dehydrogenase: Dvina_10125, zwf (Dvina_14790). Alternatively: beta-D-Glucose 6-phosphate + NAD+ <=> D-Glucono-1,5-lactone 6-phosphate + NADH + H+ (R10907, EC 1.1.1.363). Catalysed by glucose-6-phosphate 1-dehydrogenase: Dvina_10125, zwf.
2. D-Glucono-1,5-lactone 6-phosphate => 6-Phospho-D-gluconate. D-Glucono-1,5-lactone 6-phosphate + H2O <=> 6-Phospho-D-gluconate (R02035, EC 3.1.1.31). Catalysed by 6-phosphogluconolactonase: pgl (Dvina_10115).
3. 6-Phospho-D-gluconate => D-Ribulose 5-phosphate. 6-Phospho-D-gluconate + NADP+ <=> D-Ribulose 5-phosphate + CO2 + NADPH + H+ (R01528, EC 1.1.1.44). Catalysed by 6-phosphogluconate dehydrogenase: gnd (Dvina_00015), gndA (Dvina_39745). Alternatively: 6-Phospho-D-gluconate + NAD+ <=> D-Ribulose 5-phosphate + CO2 + NADH + H+ (R10221, EC 1.1.1.343). Catalysed by 6-phosphogluconate dehydrogenase: gnd, gndA.
4. D-Ribulose 5-phosphate <=> D-Xylulose 5-phosphate (R01529, EC 5.1.3.1). Catalysed by ribulose-phosphate 3-epimerase: rpe (Dvina_42005).
5. From the product of step 3: D-Ribulose 5-phosphate <=> D-Ribose 5-phosphate. D-Ribose 5-phosphate <=> D-Ribulose 5-phosphate (R01056, EC 5.3.1.6). Catalysed by ribose 5-phosphate isomerase B: Dvina_13640, Dvina_47910.
6. D-Ribose 5-phosphate + D-Xylulose 5-phosphate <=> Sedoheptulose 7-phosphate + D-Glyceraldehyde 3-phosphate. Sedoheptulose 7-phosphate + D-Glyceraldehyde 3-phosphate <=> D-Ribose 5-phosphate + D-Xylulose 5-phosphate (R01641, EC 2.2.1.1). Catalysed by transketolase: Dvina_10140, Dvina_38220, Dvina_38225.
7. Sedoheptulose 7-phosphate + D-Glyceraldehyde 3-phosphate <=> D-Erythrose 4-phosphate + D-Fructose 6-phosphate (R08575, EC 2.2.1.2). Catalysed by transaldolase: tal (Dvina_10135).
8. D-Erythrose 4-phosphate + D-Xylulose 5-phosphate <=> D-Fructose 6-phosphate + D-Glyceraldehyde 3-phosphate. D-Fructose 6-phosphate + D-Glyceraldehyde 3-phosphate <=> D-Erythrose 4-phosphate + D-Xylulose 5-phosphate (R01067, EC 2.2.1.1). Catalysed by transketolase: Dvina_10140, Dvina_38220, Dvina_38225.
9. D-Fructose 6-phosphate <=> alpha-D-Glucose 6-phosphate. alpha-D-Glucose 6-phosphate <=> D-Fructose 6-phosphate (R13199, EC 5.3.1.9). Catalysed by glucose-6-phosphate isomerase: Dvina_10130, pgi (Dvina_34660); glucose/mannose-6-phosphate isomerase: Dvina_48600.
10. alpha-D-Glucose 6-phosphate <=> beta-D-Glucose 6-phosphate (R02739, EC 5.3.1.9). Catalysed by glucose-6-phosphate isomerase: Dvina_10130, pgi; glucose/mannose-6-phosphate isomerase: Dvina_48600.

Glycolysis (Embden-Meyerhof pathway), glucose => pyruvate (module M00001, complete in this genome)
1. alpha-D-Glucose => alpha-D-Glucose 6-phosphate. ATP + alpha-D-Glucose <=> ADP + alpha-D-Glucose 6-phosphate (R01786, EC 2.7.1.2). Catalysed by glucokinase: Dvina_02655, Dvina_40160, Dvina_43265, Dvina_44615. Alternatively: Polyphosphate + alpha-D-Glucose <=> Polyphosphate + alpha-D-Glucose 6-phosphate (R02189, EC 2.7.1.63). Catalysed by polyphosphate glucokinase: Dvina_27855, Dvina_40150.
2. alpha-D-Glucose 6-phosphate <=> D-Fructose 6-phosphate. Reaction R13199 (Dvina_10130, pgi, Dvina_48600), as in step 9 of module M00004.
3. D-Fructose 6-phosphate => D-Fructose 1,6-bisphosphate. ATP + D-Fructose 6-phosphate <=> ADP + D-Fructose 1,6-bisphosphate (R00756, EC 2.7.1.11). Catalysed by 6-phosphofructokinase 1: Dvina_15280; ATP-dependent phosphofructokinase / diphosphate-dependent phosphofructokinase: Dvina_44550.
4. D-Fructose 1,6-bisphosphate <=> Glycerone phosphate + D-Glyceraldehyde 3-phosphate (R01068, EC 4.1.2.13). Catalysed by fructose-bisphosphate aldolase, class II: Dvina_10435, fbaA (Dvina_53430); fructose-bisphosphate aldolase, class I: Dvina_32270.
5. Glycerone phosphate <=> D-Glyceraldehyde 3-phosphate. D-Glyceraldehyde 3-phosphate <=> Glycerone phosphate (R01015, EC 5.3.1.1). Catalysed by triosephosphate isomerase (TIM): Dvina_10095.
6. D-Glyceraldehyde 3-phosphate <=> 3-Phospho-D-glyceroyl phosphate. D-Glyceraldehyde 3-phosphate + Orthophosphate + NAD+ <=> 3-Phospho-D-glyceroyl phosphate + NADH + H+ (R01061, EC 1.2.1.12). Catalysed by glyceraldehyde 3-phosphate dehydrogenase (phosphorylating): gap (Dvina_10085), gap (Dvina_23545), gap (Dvina_28650).
7. 3-Phospho-D-glyceroyl phosphate <=> 3-Phospho-D-glycerate. ATP + 3-Phospho-D-glycerate <=> ADP + 3-Phospho-D-glyceroyl phosphate (R01512, EC 2.7.2.3). Catalysed by phosphoglycerate kinase: Dvina_10090.
8. 3-Phospho-D-glycerate <=> 2-Phospho-D-glycerate. 2-Phospho-D-glycerate <=> 3-Phospho-D-glycerate (R01518, EC 5.4.2.11). Catalysed by 2,3-bisphosphoglycerate-dependent phosphoglycerate mutase: Dvina_03630; 2,3-bisphosphoglycerate-dependent phosphoglycerate mutase: Dvina_18045.
9. 2-Phospho-D-glycerate <=> Phosphoenolpyruvate. 2-Phospho-D-glycerate <=> Phosphoenolpyruvate + H2O (R00658, EC 4.2.1.11). Catalysed by enolase 1/2/3: eno (Dvina_15645), eno (Dvina_49195).
10. Phosphoenolpyruvate => Pyruvate. ATP + Pyruvate <=> ADP + Phosphoenolpyruvate (R00200, EC 2.7.1.40). Catalysed by pyruvate kinase: pyk (Dvina_09710).

Citrate cycle (TCA cycle, Krebs cycle) (module M00009, complete in this genome)
1. Acetyl-CoA + Oxaloacetate <=> Citrate. Citrate + CoA <=> Acetyl-CoA + H2O + Oxaloacetate (R00351, EC 2.3.3.1, 2.3.3.3). Catalysed by citrate synthase: Dvina_11520, Dvina_32965, Dvina_45870, Dvina_50605; citrate (Re)-synthase: Dvina_45875.
2. Citrate => Isocitrate. Citrate <=> cis-Aconitate + H2O (R01325, EC 4.2.1.3). Catalysed by aconitate hydratase A / 2-methylisocitrate dehydratase: Dvina_10360. Then: Isocitrate <=> cis-Aconitate + H2O (R01900, EC 4.2.1.3). Catalysed by aconitate hydratase A / 2-methylisocitrate dehydratase: Dvina_10360. Alternatively: Citrate <=> Isocitrate (R01324, EC 4.2.1.3). Catalysed by aconitate hydratase A / 2-methylisocitrate dehydratase: Dvina_10360.
3. Isocitrate => 2-Oxoglutarate. Isocitrate + NADP+ <=> Oxalosuccinate + NADPH + H+ (R01899, EC 1.1.1.42). Catalysed by isocitrate dehydrogenase: Dvina_49305. Then: Oxalosuccinate <=> 2-Oxoglutarate + CO2 (R00268, EC 1.1.1.42). Catalysed by isocitrate dehydrogenase: Dvina_49305. Alternatively: Isocitrate + NADP+ <=> 2-Oxoglutarate + CO2 + NADPH + H+ (R00267, EC 1.1.1.42). Catalysed by isocitrate dehydrogenase: Dvina_49305.
4. 2-Oxoglutarate + Enzyme N6-(lipoyl)lysine => [Dihydrolipoyllysine-residue succinyltransferase] S-succinyldihydrolipoyllysine. 2-Oxoglutarate + Thiamin diphosphate <=> 3-Carboxy-1-hydroxypropyl-ThPP + CO2 (R00621, EC 1.2.4.2). Catalysed by multifunctional 2-oxoglutarate metabolism enzyme: Dvina_06620. Then: 3-Carboxy-1-hydroxypropyl-ThPP + Enzyme N6-(lipoyl)lysine <=> [Dihydrolipoyllysine-residue succinyltransferase] S-succinyldihydrolipoyllysine + Thiamin diphosphate (R03316, EC 1.2.4.2). Catalysed by multifunctional 2-oxoglutarate metabolism enzyme: Dvina_06620. Alternatively: 2-Oxoglutarate + Enzyme N6-(lipoyl)lysine <=> [Dihydrolipoyllysine-residue succinyltransferase] S-succinyldihydrolipoyllysine + CO2 (R01700, EC 1.2.4.2). Catalysed by multifunctional 2-oxoglutarate metabolism enzyme: Dvina_06620.
5. [Dihydrolipoyllysine-residue succinyltransferase] S-succinyldihydrolipoyllysine => Succinyl-CoA + Enzyme N6-(dihydrolipoyl)lysine. Succinyl-CoA + Enzyme N6-(dihydrolipoyl)lysine <=> CoA + [Dihydrolipoyllysine-residue succinyltransferase] S-succinyldihydrolipoyllysine (R02570, EC 2.3.1.61). Catalysed by 2-oxoglutarate dehydrogenase E2 component (dihydrolipoamide succinyltransferase): Dvina_06045; multifunctional 2-oxoglutarate metabolism enzyme: Dvina_06620.
6. Enzyme N6-(dihydrolipoyl)lysine => Enzyme N6-(lipoyl)lysine. Enzyme N6-(dihydrolipoyl)lysine + NAD+ <=> Enzyme N6-(lipoyl)lysine + NADH + H+ (R07618, EC 1.8.1.4). Catalysed by dihydrolipoyl dehydrogenase: lpdA (Dvina_44460), lpdA (Dvina_44885).
Alternative to steps 4-5: 2-Oxoglutarate <=> Succinyl-CoA. 2 Reduced ferredoxin + Succinyl-CoA + CO2 + 2 H+ <=> 2 Oxidized ferredoxin + 2-Oxoglutarate + CoA (R01197, EC 1.2.7.11, 1.2.7.3). Catalysed by 2-oxoglutarate/2-oxoacid ferredoxin oxidoreductase subunit alpha: Dvina_03900, Dvina_21590; 2-oxoglutarate/2-oxoacid ferredoxin oxidoreductase subunit beta: Dvina_03905, Dvina_21595; 2-oxoglutarate ferredoxin oxidoreductase subunit delta: Dvina_21605; 2-oxoglutarate ferredoxin oxidoreductase subunit gamma: Dvina_21585.
7. Succinyl-CoA <=> Succinate. ATP + Succinate + CoA <=> ADP + Orthophosphate + Succinyl-CoA (R00405, EC 6.2.1.5). Catalysed by succinyl-CoA synthetase alpha subunit: sucD (Dvina_49355); succinyl-CoA synthetase beta subunit: sucC (Dvina_49360).
8. Succinate <=> Fumarate. Quinone + Succinate <=> Hydroquinone + Fumarate (R02164, EC 1.3.5.1). Catalysed by succinate dehydrogenase flavoprotein subunit: Dvina_05135, Dvina_14070; succinate dehydrogenase iron-sulfur subunit: Dvina_05130, Dvina_14075; succinate dehydrogenase cytochrome b subunit: Dvina_14065.
9. Fumarate <=> (S)-Malate. (S)-Malate <=> Fumarate + H2O (R01082, EC 4.2.1.2). Catalysed by fumarate hydratase, class I: Dvina_01390; fumarate hydratase, class II: Dvina_01620.
10. (S)-Malate <=> Oxaloacetate. (S)-Malate + NAD+ <=> Oxaloacetate + NADH + H+ (R00342, EC 1.1.1.37). Catalysed by malate dehydrogenase: Dvina_27905.

Glyoxylate cycle (module M00012, complete in this genome)
1. Acetyl-CoA + Oxaloacetate <=> Citrate. Reaction R00351 (Dvina_11520, Dvina_32965, Dvina_45870, Dvina_50605, Dvina_45875), as in step 1 of module M00009.
2. Citrate => cis-Aconitate. Reaction R01325 (Dvina_10360), as in step 2 of module M00009.
3. cis-Aconitate => Isocitrate. Reaction R01900 (Dvina_10360), as in step 2 of module M00009.
4. Isocitrate => Glyoxylate. Isocitrate <=> Succinate + Glyoxylate (R00479, EC 4.1.3.1). Catalysed by isocitrate/methylisocitrate lyase: aceA (Dvina_28195).
5. Acetyl-CoA + Glyoxylate <=> (S)-Malate. (S)-Malate + CoA <=> Acetyl-CoA + H2O + Glyoxylate (R00472, EC 2.3.3.9). Catalysed by malate synthase: aceB (Dvina_11865), aceB (Dvina_28190).
6. (S)-Malate <=> Oxaloacetate. Reaction R00342 (Dvina_27905), as in step 10 of module M00009.

Glycine cleavage system (module M00621, complete in this genome)
1. Glycine + Lipoylprotein <=> [Protein]-S8-aminomethyldihydrolipoyllysine + CO2 (R03425, EC 1.4.4.2). Catalysed by glycine cleavage system P protein (glycine dehydrogenase): gcvP (Dvina_36120).
2. [Protein]-S8-aminomethyldihydrolipoyllysine + Tetrahydrofolate <=> Dihydrolipoylprotein + 5,10-Methylenetetrahydrofolate + Ammonia (R04125, EC 2.1.2.10). Catalysed by glycine cleavage system T protein (aminomethyltransferase): gcvT (Dvina_44870).
3. Dihydrolipoylprotein => Lipoylprotein. Dihydrolipoylprotein + NAD+ <=> Lipoylprotein + NADH + H+ (R03815, EC 1.8.1.4). Catalysed by dihydrolipoyl dehydrogenase: lpdA.
4. From the substrate of step 2: Glycine + Tetrahydrofolate => Ammonia + 5,10-Methylenetetrahydrofolate. Glycine + Tetrahydrofolate + NAD+ <=> 5,10-Methylenetetrahydrofolate + Ammonia + CO2 + NADH + H+ (R01221, EC 1.4.1.27). Catalysed by glycine cleavage system P protein (glycine dehydrogenase): gcvP; dihydrolipoyl dehydrogenase: lpdA; glycine cleavage system T protein (aminomethyltransferase): gcvT; glycine cleavage system H protein: gcvH (Dvina_36185).

Serine biosynthesis, glycerate-3P => serine (module M00020, complete in this genome)
1. 3-Phospho-D-glycerate => 3-Phosphonooxypyruvate. 3-Phospho-D-glycerate + NAD+ <=> 3-Phosphonooxypyruvate + NADH + H+ (R01513, EC 1.1.1.95). Catalysed by D-3-phosphoglycerate dehydrogenase / 2-oxoglutarate reductase: Dvina_07925, serA (Dvina_35765).
2. 3-Phosphonooxypyruvate => O-Phospho-L-serine. O-Phospho-L-serine + 2-Oxoglutarate <=> 3-Phosphonooxypyruvate + L-Glutamate (R04173, EC 2.6.1.52). Catalysed by phosphoserine aminotransferase: Dvina_50610.
3. O-Phospho-L-serine => L-Serine. O-Phospho-L-serine + H2O <=> L-Serine + Orthophosphate (R00582, EC 3.1.3.3). Catalysed by phosphoserine phosphatase: Dvina_40805.

Phosphate acetyltransferase-acetate kinase pathway, acetyl-CoA => acetate (module M00579, complete in this genome)
1. Acetyl-CoA <=> Acetyl phosphate. Acetyl-CoA + Orthophosphate <=> CoA + Acetyl phosphate (R00230, EC 2.3.1.8). Catalysed by phosphate acetyltransferase: pta (Dvina_12960).
2. Acetyl phosphate <=> Acetate. ATP + Acetate <=> ADP + Acetyl phosphate (R00315, EC 2.7.2.1). Catalysed by acetate kinase: Dvina_12955.

Reductive pentose phosphate cycle (Calvin cycle) (module M00165, partly present)
1. CO2 + D-Ribulose 1,5-bisphosphate => 3-Phospho-D-glycerate. Reaction R00024. No gene is listed for this step.
2. 3-Phospho-D-glycerate <=> 3-Phospho-D-glyceroyl phosphate. Reaction R01512 (Dvina_10090), as in step 7 of module M00001.
3. 3-Phospho-D-glyceroyl phosphate <=> D-Glyceraldehyde 3-phosphate. Reaction R01061 (gap), as in step 6 of module M00001.
4. D-Glyceraldehyde 3-phosphate <=> Glycerone phosphate. Reaction R01015 (Dvina_10095), as in step 5 of module M00001.
5. D-Glyceraldehyde 3-phosphate + Glycerone phosphate <=> D-Fructose 1,6-bisphosphate. Reaction R01068 (Dvina_10435, fbaA, Dvina_32270), as in step 4 of module M00001.
6. D-Fructose 1,6-bisphosphate => D-Fructose 6-phosphate. D-Fructose 1,6-bisphosphate + H2O <=> D-Fructose 6-phosphate + Orthophosphate (R00762, EC 3.1.3.11). Catalysed by fructose-1,6-bisphosphatase II: glpX (Dvina_04980).
7. D-Fructose 6-phosphate + D-Glyceraldehyde 3-phosphate <=> D-Erythrose 4-phosphate + D-Xylulose 5-phosphate. Reaction R01067 (Dvina_10140, Dvina_38220, Dvina_38225), as in step 8 of module M00004.
8. D-Erythrose 4-phosphate + Glycerone phosphate => Sedoheptulose 1,7-bisphosphate. Sedoheptulose 1,7-bisphosphate <=> Glycerone phosphate + D-Erythrose 4-phosphate (R01829, EC 4.1.2.13). Catalysed by fructose-bisphosphate aldolase, class II: Dvina_10435, fbaA; fructose-bisphosphate aldolase, class I: Dvina_32270.
9. From the product of step 7: D-Erythrose 4-phosphate + D-Fructose 6-phosphate <=> Sedoheptulose 7-phosphate + D-Glyceraldehyde 3-phosphate. Reaction R08575 (tal), as in step 7 of module M00004.
10. From the product of step 8: Sedoheptulose 1,7-bisphosphate => Sedoheptulose 7-phosphate. Reaction R01845. No gene is listed for this step.
11. Sedoheptulose 7-phosphate + D-Glyceraldehyde 3-phosphate <=> D-Ribose 5-phosphate + D-Xylulose 5-phosphate. Reaction R01641 (Dvina_10140, Dvina_38220, Dvina_38225), as in step 6 of module M00004.
12. D-Ribose 5-phosphate <=> D-Ribulose 5-phosphate. Reaction R01056 (Dvina_13640, Dvina_47910), as in step 5 of module M00004.
13. From the product of step 11: D-Xylulose 5-phosphate <=> D-Ribulose 5-phosphate. Reaction R01529 (rpe), as in step 4 of module M00004.
14. D-Ribulose 5-phosphate => D-Ribulose 1,5-bisphosphate. Reaction R01523. No gene is listed for this step.

Reductive citrate cycle (Arnon-Buchanan cycle) (module M00173, partly present)
1. Acetyl-CoA <=> Pyruvate. 2 Reduced ferredoxin + Acetyl-CoA + CO2 + 2 H+ <=> 2 Oxidized ferredoxin + Pyruvate + CoA (R01196, EC 1.2.7.11). Catalysed by 2-oxoglutarate/2-oxoacid ferredoxin oxidoreductase subunit alpha: Dvina_03900, Dvina_21590; 2-oxoglutarate/2-oxoacid ferredoxin oxidoreductase subunit beta: Dvina_03905, Dvina_21595.
2. Pyruvate => Phosphoenolpyruvate. ATP + Pyruvate + Orthophosphate <=> AMP + Phosphoenolpyruvate + Diphosphate (R00206, EC 2.7.9.1). Catalysed by pyruvate, orthophosphate dikinase: ppdK (Dvina_23530), ppdK (Dvina_46330).
3. Phosphoenolpyruvate => Oxaloacetate. Orthophosphate + Oxaloacetate <=> H2O + Phosphoenolpyruvate + CO2 (R00345, EC 4.1.1.31). Catalysed by phosphoenolpyruvate carboxylase: ppc (Dvina_49260).
4. Oxaloacetate <=> (S)-Malate. Reaction R00342 (Dvina_27905), as in step 10 of module M00009.
5. (S)-Malate <=> Fumarate. Reaction R01082 (Dvina_01390, Dvina_01620), as in step 9 of module M00009.
6. Fumarate <=> Succinate. Reaction R02164 (Dvina_05135, Dvina_14070, Dvina_05130, Dvina_14075, Dvina_14065), as in step 8 of module M00009.
7. Succinate <=> Succinyl-CoA. Reaction R00405 (sucD, sucC), as in step 7 of module M00009.
8. Succinyl-CoA <=> 2-Oxoglutarate. Reaction R01197 (Dvina_03900, Dvina_21590, Dvina_03905, Dvina_21595, Dvina_21605, Dvina_21585), as in the alternative to steps 4-5 of module M00009.
9. 2-Oxoglutarate <=> Isocitrate. Reaction R00267 (Dvina_49305), as in step 3 of module M00009.
10. Isocitrate => cis-Aconitate. Reaction R01900 (Dvina_10360), as in step 2 of module M00009.
11. cis-Aconitate => Citrate. Reaction R01325 (Dvina_10360), as in step 2 of module M00009.
12. Citrate => (3S)-Citryl-CoA. Reaction R01322. No gene is listed for this step.
13. (3S)-Citryl-CoA => Oxaloacetate + Acetyl-CoA. Reaction R00354. No gene is listed for this step.

Semi-phosphorylative Entner-Doudoroff pathway, gluconate => glycerate-3P (module M00308, partly present)
1. D-Gluconic acid => 2-Dehydro-3-deoxy-D-gluconate. Reaction R01538. No gene is listed for this step.
2. 2-Dehydro-3-deoxy-D-gluconate => 2-Dehydro-3-deoxy-6-phospho-D-gluconate. ATP + 2-Dehydro-3-deoxy-D-gluconate <=> ADP + 2-Dehydro-3-deoxy-6-phospho-D-gluconate (R01541, EC 2.7.1.45). Catalysed by 2-dehydro-3-deoxygluconokinase: Dvina_40540.
3. 2-Dehydro-3-deoxy-6-phospho-D-gluconate <=> D-Glyceraldehyde 3-phosphate + Pyruvate (R05605, EC 4.1.2.14). Catalysed by 2-dehydro-3-deoxyphosphogluconate aldolase / (4S)-4-hydroxy-2-oxoglutarate aldolase: eda (Dvina_40545).
4. D-Glyceraldehyde 3-phosphate <=> 3-Phospho-D-glyceroyl phosphate. Reaction R01061 (gap), as in step 6 of module M00001.
5. 3-Phospho-D-glyceroyl phosphate <=> 3-Phospho-D-glycerate. Reaction R01512 (Dvina_10090), as in step 7 of module M00001.

Propanoyl-CoA metabolism, propanoyl-CoA => succinyl-CoA (module M00741, partly present)
1. Propanoyl-CoA => (S)-Methylmalonyl-CoA. ATP + Propanoyl-CoA + HCO3- <=> ADP + Orthophosphate + (S)-Methylmalonyl-CoA (R01859, EC 6.4.1.3). Catalysed by acetyl-CoA/propionyl-CoA/long-chain acyl-CoA carboxylase, biotin carboxylase, biotin carboxyl carrier protein: Dvina_04870; propionyl-CoA/long-chain acyl-CoA carboxylase carboxyl transferase subunit: Dvina_04910.
2. (S)-Methylmalonyl-CoA => (R)-Methylmalonyl-CoA. (R)-Methylmalonyl-CoA <=> (S)-Methylmalonyl-CoA (R02765, EC 5.1.99.1). Catalysed by methylmalonyl-CoA/ethylmalonyl-CoA epimerase: mce (Dvina_07610).
3. (R)-Methylmalonyl-CoA <=> Succinyl-CoA (R00833, EC 5.4.99.2). Catalysed by methylmalonyl-CoA mutase: scpA (Dvina_13265), Dvina_13270.

Further reactions
Acetyl-CoA => Malonyl-CoA. ATP + Acetyl-CoA + HCO3- <=> ADP + Orthophosphate + Malonyl-CoA (R00742, EC 6.4.1.2). Catalysed by acetyl-CoA carboxylase, biotin carboxylase subunit: Dvina_00165, Dvina_17845; acetyl-CoA carboxylase biotin carboxyl carrier protein: Dvina_06445, Dvina_17840; acetyl-CoA/propionyl-CoA/long-chain acyl-CoA carboxylase, biotin carboxylase, biotin carboxyl carrier protein: Dvina_04870.
3-Hydroxypropionyl-CoA => Propenoyl-CoA. 3-Hydroxypropionyl-CoA <=> Propenoyl-CoA + H2O (R03045, EC 4.2.1.17). Catalysed by 3-hydroxyacyl-CoA dehydrogenase / enoyl-CoA hydratase / 3-hydroxybutyryl-CoA epimerase: Dvina_18445, Dvina_27630.
4-Hydroxybutyryl-CoA <=> Crotonoyl-CoA. 4-Hydroxybutyryl-CoA <=> Crotonoyl-CoA + H2O (R10782, EC 4.2.1.120). Catalysed by 4-hydroxybutyryl-CoA dehydratase / vinylacetyl-CoA-Delta-isomerase: Dvina_12895.
Crotonoyl-CoA <=> (S)-3-Hydroxybutanoyl-CoA. (S)-3-Hydroxybutanoyl-CoA <=> Crotonoyl-CoA + H2O (R03026, EC 4.2.1.17). Catalysed by 3-hydroxyacyl-CoA dehydrogenase / enoyl-CoA hydratase / 3-hydroxybutyryl-CoA epimerase: Dvina_18445, Dvina_27630.
(S)-3-Hydroxybutanoyl-CoA <=> Acetoacetyl-CoA. (S)-3-Hydroxybutanoyl-CoA + NAD+ <=> Acetoacetyl-CoA + NADH + H+ (R01975, EC 1.1.1.35). Catalysed by 3-hydroxyacyl-CoA dehydrogenase / enoyl-CoA hydratase / 3-hydroxybutyryl-CoA epimerase: Dvina_18445, Dvina_27630.
Acetoacetyl-CoA <=> Acetyl-CoA. 2 Acetyl-CoA <=> CoA + Acetoacetyl-CoA (R00238, EC 2.3.1.9). Catalysed by acetyl-CoA C-acetyltransferase: Dvina_07615, Dvina_14570, Dvina_14575, Dvina_21465, Dvina_27635, Dvina_49060, Dvina_52350.
(2S)-Ethylmalonyl-CoA <=> (2R)-Ethylmalonyl-CoA (R09979, EC 5.1.99.1). Catalysed by methylmalonyl-CoA/ethylmalonyl-CoA epimerase: mce.
(2R)-Ethylmalonyl-CoA <=> (2S)-Methylsuccinyl-CoA (R09292, EC 5.4.99.63). Catalysed by ethylmalonyl-CoA mutase: Dvina_07405.
Hydrogen peroxide => Oxygen. 2 Hydrogen peroxide <=> Oxygen + 2 H2O (R00009, EC 1.11.1.6). Catalysed by catalase: Dvina_28400.
Glycine => L-Serine. 5,10-Methylenetetrahydrofolate + Glycine + H2O <=> Tetrahydrofolate + L-Serine (R00945, EC 2.1.2.1). Catalysed by glycine hydroxymethyltransferase: Dvina_07320, Dvina_07915, Dvina_14185.
(S)-Malate <=> Pyruvate. (S)-Malate + NAD+ <=> Pyruvate + CO2 + NADH + H+ (R00214, EC 1.1.1.38). Catalysed by malate dehydrogenase (oxaloacetate-decarboxylating): Dvina_06540, Dvina_08945.
Acetate => Acetyl-CoA. ATP + Acetate + CoA <=> AMP + Diphosphate + Acetyl-CoA (R00235, EC 6.2.1.1). Catalysed by acetyl-CoA synthetase: acs (Dvina_01090), Dvina_35055.
10-Formyltetrahydrofolate => 5,10-Methenyltetrahydrofolate. 5,10-Methenyltetrahydrofolate + H2O <=> 10-Formyltetrahydrofolate + H+ (R01655, EC 3.5.4.9). Catalysed by methylenetetrahydrofolate dehydrogenase (NADP+) / methenyltetrahydrofolate cyclohydrolase: Dvina_49325, Dvina_53855.
5,10-Methenyltetrahydrofolate => 5,10-Methylenetetrahydrofolate. 5,10-Methylenetetrahydrofolate + NADP+ <=> 5,10-Methenyltetrahydrofolate + NADPH (R01220, EC 1.5.1.5). Catalysed by methylenetetrahydrofolate dehydrogenase (NADP+) / methenyltetrahydrofolate cyclohydrolase: Dvina_49325, Dvina_53855.
5,10-Methylenetetrahydrofolate => 5-Methyltetrahydrofolate. 5-Methyltetrahydrofolate + NAD+ <=> 5,10-Methylenetetrahydrofolate + NADH + H+ (R07168, EC 1.5.1.54). Catalysed by methylenetetrahydrofolate reductase (NADH): metF (Dvina_44380).
3-Oxopropanoate => Acetyl-CoA. 3-Oxopropanoate + CoA + NAD+ <=> Acetyl-CoA + CO2 + NADH + H+ (R00705, EC 1.2.1.18, 1.2.1.27). Catalysed by malonate-semialdehyde dehydrogenase (acetylating) / methylmalonate-semialdehyde dehydrogenase: Dvina_13045.
3-Oxopropanoate => Acetyl-CoA. 3-Oxopropanoate + CoA + NADP+ <=> Acetyl-CoA + CO2 + NADPH + H+ (R00706, EC 1.2.1.18). Catalysed by malonate-semialdehyde dehydrogenase (acetylating) / methylmalonate-semialdehyde dehydrogenase: Dvina_13045.
D-Ribose 5-phosphate <=> 5-Phospho-alpha-D-ribose 1-diphosphate. ATP + D-Ribose 5-phosphate <=> AMP + 5-Phospho-alpha-D-ribose 1-diphosphate (R01049, EC 2.7.6.1). Catalysed by ribose-phosphate pyrophosphokinase: Dvina_04565, Dvina_27970.
(Z)-But-2-ene-1,2,3-tricarboxylate <=> (2S,3R)-3-Hydroxybutane-1,2,3-tricarboxylate. (2S,3R)-3-Hydroxybutane-1,2,3-tricarboxylate <=> (Z)-But-2-ene-1,2,3-tricarboxylate + H2O (R04425, EC 4.2.1.99). Catalysed by aconitate hydratase A / 2-methylisocitrate dehydratase: Dvina_10360.
Pyruvate => Acetyl-CoA. Pyruvate + CoA + NAD+ <=> Acetyl-CoA + CO2 + NADH + H+ (R00209, EC 1.2.1.104). Catalysed by pyruvate dehydrogenase E1 component: aceE (Dvina_45180); dihydrolipoyl dehydrogenase: lpdA; pyruvate dehydrogenase E2 component (dihydrolipoyllysine-residue acetyltransferase): sucB (Dvina_44890).
Crotonoyl-CoA => Butanoyl-CoA. Butanoyl-CoA + NADP+ <=> Crotonoyl-CoA + NADPH + H+ (R09738, EC 1.3.1.86). Catalysed by crotonyl-CoA reductase: ccrA (Dvina_07605).
(S)-3-Hydroxybutanoyl-CoA <=> Acetoacetyl-CoA. (S)-3-Hydroxybutanoyl-CoA + NADP+ <=> Acetoacetyl-CoA + NADPH + H+ (R01976, EC 1.1.1.157). Catalysed by 3-hydroxybutyryl-CoA dehydrogenase: Dvina_05835, Dvina_07475.
2-Oxoglutarate => Succinyl-CoA. 2-Oxoglutarate + CoA + NAD+ <=> Succinyl-CoA + CO2 + NADH + H+ (R08549, EC 1.2.1.105). Catalysed by dihydrolipoyl dehydrogenase: lpdA; 2-oxoglutarate dehydrogenase E2 component (dihydrolipoamide succinyltransferase): Dvina_06045; multifunctional 2-oxoglutarate metabolism enzyme: Dvina_06620.
alpha-D-Glucose 6-phosphate <=> beta-D-Fructose 6-phosphate (R02740, EC 5.3.1.9). Catalysed by glucose-6-phosphate isomerase: Dvina_10130, pgi; glucose/mannose-6-phosphate isomerase: Dvina_48600.
L-Serine => Ammonia + Pyruvate. L-Serine <=> Pyruvate + Ammonia (R00220, EC 4.3.1.19). Catalysed by threonine dehydratase: Dvina_11185, Dvina_37145, Dvina_49005, Dvina_52450.
Formate => CO2. Formate + NAD+ <=> H+ + CO2 + NADH (R00519, EC 1.17.1.9). Catalysed by formate dehydrogenase major subunit: Dvina_34775; formate dehydrogenase iron-sulfur subunit: Dvina_34770.
D-Gluconic acid => 6-Phospho-D-gluconate. ATP + D-Gluconic acid <=> ADP + 6-Phospho-D-gluconate (R01737, EC 2.7.1.12). Catalysed by gluconokinase: Dvina_11905; gluconokinase: Dvina_29540.
Formaldehyde => Formate. Formaldehyde + NAD+ + H2O <=> Formate + NADH + H+ (R00604, EC 1.2.1.46). Catalysed by glutathione-independent formaldehyde dehydrogenase: Dvina_28995, Dvina_38065.
Formaldehyde => Formate. S-(Hydroxymethyl)glutathione + NAD+ <=> S-Formylglutathione + NADH + H+ (R06983, EC 1.1.1.284). Catalysed by S-(hydroxymethyl)glutathione dehydrogenase / alcohol dehydrogenase: Dvina_42745.
D-Glucono-1,5-lactone => D-Gluconic acid. D-Glucono-1,5-lactone + H2O <=> D-Gluconic acid (R01519, EC 3.1.1.17). Catalysed by gluconolactonase: Dvina_24535.

Other genes on the map
Dvina_32725: glucose 1-dehydrogenase [K22969; EC 1.1.1.47]

Modules complete in this genome
Serine biosynthesis, glycerate-3P => serine (M00020)
Citrate cycle, first carbon oxidation, oxaloacetate => 2-oxoglutarate (M00010)
Citrate cycle, second carbon oxidation, 2-oxoglutarate => oxaloacetate (M00011)
Glyoxylate cycle (M00012)
Glycolysis, core module involving three-carbon compounds (M00002)
Pentose phosphate pathway (Pentose phosphate cycle) (M00004)
PRPP biosynthesis, ribose-5P => PRPP (M00005)
Pentose phosphate pathway, oxidative phase, glucose-6P => ribulose-5P (M00006)
Glycolysis (Embden-Meyerhof pathway), glucose => pyruvate (M00001)
Pentose phosphate pathway, non-oxidative phase, fructose-6P => ribose-5P (M00007)
Citrate cycle (TCA cycle, Krebs cycle) (M00009)
Glycine cleavage system (M00621)
Phosphate acetyltransferase-acetate kinase pathway, acetyl-CoA => acetate (M00579)
CAM (Crassulacean acid metabolism), dark (M00168)
Pyruvate oxidation, pyruvate => acetyl-CoA (M00307)
